# Biosynthesis of amino acids - Corynebacterium breve
KEGG pathway cbre01230
Organism: Corynebacterium breve (Prokaryotes > Bacteria > Actinomycetota > Corynebacterium)
Derived from the reference map by orthology, which does not show that the pathway is active here.
Class: Pathway map

Valine/isoleucine biosynthesis, pyruvate => valine / 2-oxobutanoate => isoleucine (module M00019, complete in this genome)
1. Pyruvate => (S)-2-Acetolactate. (S)-2-Acetolactate + CO2 <=> 2 Pyruvate (R00226, EC 2.2.1.6). Catalysed by acetolactate synthase I/II/III large subunit: QP027_04625; acetolactate synthase I/III small subunit: ilvN (QP027_04630).
2. (S)-2-Acetolactate <=> 3-Hydroxy-3-methyl-2-oxobutanoic acid (R05071, EC 1.1.1.86). Catalysed by ketol-acid reductoisomerase: ilvC (QP027_04635).
3. 3-Hydroxy-3-methyl-2-oxobutanoic acid => (R)-2,3-Dihydroxy-3-methylbutanoate. (R)-2,3-Dihydroxy-3-methylbutanoate + NADP+ <=> 3-Hydroxy-3-methyl-2-oxobutanoic acid + NADPH + H+ (R04440, EC 1.1.1.86). Catalysed by ketol-acid reductoisomerase: ilvC.
- Alternative to steps 2-3: (S)-2-Acetolactate => (R)-2,3-Dihydroxy-3-methylbutanoate. (R)-2,3-Dihydroxy-3-methylbutanoate + NADP+ <=> (S)-2-Acetolactate + NADPH + H+ (R04439, EC 1.1.1.86). Catalysed by ketol-acid reductoisomerase: ilvC.
4. (R)-2,3-Dihydroxy-3-methylbutanoate => 3-Methyl-2-oxobutanoic acid. (R)-2,3-Dihydroxy-3-methylbutanoate <=> 3-Methyl-2-oxobutanoic acid + H2O (R04441, EC 4.2.1.9). Catalysed by dihydroxy-acid dehydratase: ilvD (QP027_04610).
5. 3-Methyl-2-oxobutanoic acid <=> L-Valine. L-Valine + 2-Oxoglutarate <=> 3-Methyl-2-oxobutanoic acid + L-Glutamate (R01214, EC 2.6.1.42). Catalysed by branched-chain amino acid aminotransferase: QP027_07665.
6. New starting compound: 2-Oxobutanoate => (S)-2-Aceto-2-hydroxybutanoate. Pyruvate + 2-Oxobutanoate <=> (S)-2-Aceto-2-hydroxybutanoate + CO2 (R08648, EC 2.2.1.6). Catalysed by acetolactate synthase I/II/III large subunit: QP027_04625; acetolactate synthase I/III small subunit: ilvN.
7. (S)-2-Aceto-2-hydroxybutanoate <=> (R)-3-Hydroxy-3-methyl-2-oxopentanoate (R05069, EC 1.1.1.86). Catalysed by ketol-acid reductoisomerase: ilvC.
8. (R)-3-Hydroxy-3-methyl-2-oxopentanoate => (R)-2,3-Dihydroxy-3-methylpentanoate. (R)-2,3-Dihydroxy-3-methylpentanoate + NADP+ <=> (R)-3-Hydroxy-3-methyl-2-oxopentanoate + NADPH + H+ (R05068, EC 1.1.1.86). Catalysed by ketol-acid reductoisomerase: ilvC.
9. (R)-2,3-Dihydroxy-3-methylpentanoate => (S)-3-Methyl-2-oxopentanoic acid. (R)-2,3-Dihydroxy-3-methylpentanoate <=> (S)-3-Methyl-2-oxopentanoic acid + H2O (R05070, EC 4.2.1.9). Catalysed by dihydroxy-acid dehydratase: ilvD.
10. (S)-3-Methyl-2-oxopentanoic acid <=> L-Isoleucine. L-Isoleucine + 2-Oxoglutarate <=> (S)-3-Methyl-2-oxopentanoic acid + L-Glutamate (R02199, EC 2.6.1.42). Catalysed by branched-chain amino acid aminotransferase: QP027_07665.

Methionine biosynthesis, aspartate => homoserine => methionine (module M00017, complete in this genome)
1. L-Aspartate => 4-Phospho-L-aspartate. ATP + L-Aspartate <=> ADP + 4-Phospho-L-aspartate (R00480, EC 2.7.2.4). Catalysed by aspartate kinase: QP027_00495.
2. 4-Phospho-L-aspartate => L-Aspartate 4-semialdehyde. L-Aspartate 4-semialdehyde + Orthophosphate + NADP+ <=> 4-Phospho-L-aspartate + NADPH + H+ (R02291, EC 1.2.1.11). Catalysed by aspartate-semialdehyde dehydrogenase: QP027_00500.
3. L-Aspartate 4-semialdehyde => L-Homoserine. L-Homoserine + NAD+ <=> L-Aspartate 4-semialdehyde + NADH + H+ (R01773, EC 1.1.1.3). Catalysed by homoserine dehydrogenase: QP027_04255. Alternatively: L-Homoserine + NADP+ <=> L-Aspartate 4-semialdehyde + NADPH + H+ (R01775, EC 1.1.1.3). Catalysed by homoserine dehydrogenase: QP027_04255.
4. L-Homoserine => O-Succinyl-L-homoserine. Succinyl-CoA + L-Homoserine <=> CoA + O-Succinyl-L-homoserine (R01777, EC 2.3.1.46). Catalysed by homoserine O-acetyltransferase/O-succinyltransferase: QP027_01975.
5. O-Succinyl-L-homoserine => L-Cystathionine. O-Succinyl-L-homoserine + L-Cysteine <=> L-Cystathionine + Succinate (R03260, EC 2.5.1.48). Catalysed by cystathionine gamma-synthase: QP027_08760.
6. From the product of step 3: L-Homoserine => O-Phospho-L-homoserine. ATP + L-Homoserine <=> ADP + O-Phospho-L-homoserine (R01771, EC 2.7.1.39). Catalysed by homoserine kinase: thrB (QP027_04260).
7. O-Phospho-L-homoserine => L-Cystathionine. Reaction R13363. No gene is listed for this step.
8. L-Cystathionine => L-Homocysteine. L-Cystathionine + H2O <=> L-Homocysteine + Ammonia + Pyruvate (R01286, EC 4.4.1.13). Catalysed by cysteine-S-conjugate beta-lyase: QP027_08240.
9. L-Homocysteine => L-Methionine. 5-Methyltetrahydropteroyltri-L-glutamate + L-Homocysteine <=> Tetrahydropteroyltri-L-glutamate + L-Methionine (R04405, EC 2.1.1.14). Catalysed by 5-methyltetrahydropteroyltriglutamate--homocysteine methyltransferase: QP027_07360, metE (QP027_11700).

Histidine biosynthesis, PRPP => histidine (module M00026, complete in this genome)
1. 5-Phospho-alpha-D-ribose 1-diphosphate => 1-(5-Phospho-D-ribosyl)-ATP. 1-(5-Phospho-D-ribosyl)-ATP + Diphosphate <=> ATP + 5-Phospho-alpha-D-ribose 1-diphosphate (R01071, EC 2.4.2.17). Catalysed by ATP phosphoribosyltransferase: hisG (QP027_05560).
2. 1-(5-Phospho-D-ribosyl)-ATP => Phosphoribosyl-AMP. 1-(5-Phospho-D-ribosyl)-ATP + H2O <=> Phosphoribosyl-AMP + Diphosphate (R04035, EC 3.6.1.31). Catalysed by phosphoribosyl-ATP pyrophosphohydrolase: QP027_05565.
3. Phosphoribosyl-AMP => 5-(5-Phospho-D-ribosylaminoformimino)-1-(5-phosphoribosyl)-imidazole-4-carboxamide. Phosphoribosyl-AMP + H2O <=> 5-(5-Phospho-D-ribosylaminoformimino)-1-(5-phosphoribosyl)-imidazole-4-carboxamide (R04037, EC 3.5.4.19). Catalysed by phosphoribosyl-AMP cyclohydrolase: hisI (QP027_07235).
4. 5-(5-Phospho-D-ribosylaminoformimino)-1-(5-phosphoribosyl)-imidazole-4-carboxamide <=> N-(5'-Phospho-D-1'-ribulosylformimino)-5-amino-1-(5''-phospho-D-ribosyl)-4-imidazolecarboxamide (R04640, EC 5.3.1.16). Catalysed by phosphoribosyl isomerase A: priA (QP027_07250).
5. N-(5'-Phospho-D-1'-ribulosylformimino)-5-amino-1-(5''-phospho-D-ribosyl)-4-imidazolecarboxamide => D-erythro-1-(Imidazol-4-yl)glycerol 3-phosphate. N-(5'-Phospho-D-1'-ribulosylformimino)-5-amino-1-(5''-phospho-D-ribosyl)-4-imidazolecarboxamide + L-Glutamine <=> D-erythro-1-(Imidazol-4-yl)glycerol 3-phosphate + 1-(5'-Phosphoribosyl)-5-amino-4-imidazolecarboxamide + L-Glutamate (R04558, EC 4.3.2.10). Catalysed by imidazole glycerol-phosphate synthase subunit HisF: hisF (QP027_07240); imidazole glycerol-phosphate synthase subunit HisH: hisH (QP027_07255).
6. D-erythro-1-(Imidazol-4-yl)glycerol 3-phosphate => 3-(Imidazol-4-yl)-2-oxopropyl phosphate. D-erythro-1-(Imidazol-4-yl)glycerol 3-phosphate <=> 3-(Imidazol-4-yl)-2-oxopropyl phosphate + H2O (R03457, EC 4.2.1.19). Catalysed by imidazoleglycerol-phosphate dehydratase: hisB (QP027_07270).
7. 3-(Imidazol-4-yl)-2-oxopropyl phosphate => L-Histidinol phosphate. L-Histidinol phosphate + 2-Oxoglutarate <=> 3-(Imidazol-4-yl)-2-oxopropyl phosphate + L-Glutamate (R03243, EC 2.6.1.9). Catalysed by histidinol-phosphate aminotransferase: QP027_00315, QP027_07275.
8. L-Histidinol phosphate => L-Histidinol. L-Histidinol phosphate + H2O <=> L-Histidinol + Orthophosphate (R03013, EC 3.1.3.15). Catalysed by histidinol-phosphatase: hisN (QP027_02675).
9. L-Histidinol => L-Histidinal. L-Histidinol + NAD+ <=> L-Histidinal + NADH + H+ (R03012, EC 1.1.1.23). Catalysed by histidinol dehydrogenase: hisD (QP027_07280).
10. L-Histidinal => L-Histidine. L-Histidinal + H2O + NAD+ <=> L-Histidine + NADH + H+ (R01163, EC 1.1.1.23). Catalysed by histidinol dehydrogenase: hisD.

Lysine biosynthesis, DAP dehydrogenase pathway, aspartate => lysine (module M00526, complete in this genome)
1. L-Aspartate => 4-Phospho-L-aspartate. Reaction R00480 (QP027_00495), as in step 1 of module M00017.
2. 4-Phospho-L-aspartate => L-Aspartate 4-semialdehyde. Reaction R02291 (QP027_00500), as in step 2 of module M00017.
3. L-Aspartate 4-semialdehyde => (2S,4S)-4-Hydroxy-2,3,4,5-tetrahydrodipicolinate. L-Aspartate 4-semialdehyde + Pyruvate <=> (2S,4S)-4-Hydroxy-2,3,4,5-tetrahydrodipicolinate + H2O (R10147, EC 4.3.3.7). Catalysed by 4-hydroxy-tetrahydrodipicolinate synthase: dapA (QP027_06670).
4. (2S,4S)-4-Hydroxy-2,3,4,5-tetrahydrodipicolinate => 2,3,4,5-Tetrahydrodipicolinate. 2,3,4,5-Tetrahydrodipicolinate + NAD+ + H2O <=> (2S,4S)-4-Hydroxy-2,3,4,5-tetrahydrodipicolinate + NADH + H+ (R04198, EC 1.17.1.8). Catalysed by 4-hydroxy-tetrahydrodipicolinate reductase: dapB (QP027_06680). Alternatively: 2,3,4,5-Tetrahydrodipicolinate + NADP+ + H2O <=> (2S,4S)-4-Hydroxy-2,3,4,5-tetrahydrodipicolinate + NADPH + H+ (R04199, EC 1.17.1.8). Catalysed by 4-hydroxy-tetrahydrodipicolinate reductase: dapB.
5. 2,3,4,5-Tetrahydrodipicolinate => L-2-Amino-6-oxoheptanedioate. L-2-Amino-6-oxoheptanedioate <=> 2,3,4,5-Tetrahydrodipicolinate + H2O (R04336). Non-enzymatic.
6. L-2-Amino-6-oxoheptanedioate => meso-2,6-Diaminoheptanedioate. meso-2,6-Diaminoheptanedioate + NADP+ + H2O <=> L-2-Amino-6-oxoheptanedioate + Ammonia + NADPH + H+ (R02755, EC 1.4.1.16). Catalysed by diaminopimelate dehydrogenase: QP027_09490.
7. meso-2,6-Diaminoheptanedioate => L-Lysine. meso-2,6-Diaminoheptanedioate <=> L-Lysine + CO2 (R00451, EC 4.1.1.20). Catalysed by diaminopimelate decarboxylase: lysA (QP027_04250).

Glycolysis, core module involving three-carbon compounds (module M00002, complete in this genome)
1. Glycerone phosphate <=> D-Glyceraldehyde 3-phosphate. D-Glyceraldehyde 3-phosphate <=> Glycerone phosphate (R01015, EC 5.3.1.1). Catalysed by triosephosphate isomerase (TIM): tpiA (QP027_05810).
2. D-Glyceraldehyde 3-phosphate <=> 3-Phospho-D-glyceroyl phosphate. D-Glyceraldehyde 3-phosphate + Orthophosphate + NAD+ <=> 3-Phospho-D-glyceroyl phosphate + NADH + H+ (R01061, EC 1.2.1.12). Catalysed by glyceraldehyde 3-phosphate dehydrogenase (phosphorylating): QP027_03400.
3. 3-Phospho-D-glyceroyl phosphate <=> 3-Phospho-D-glycerate. ATP + 3-Phospho-D-glycerate <=> ADP + 3-Phospho-D-glyceroyl phosphate (R01512, EC 2.7.2.3). Catalysed by phosphoglycerate kinase: QP027_05815.
4. 3-Phospho-D-glycerate <=> 2-Phospho-D-glycerate. 2-Phospho-D-glycerate <=> 3-Phospho-D-glycerate (R01518, EC 5.4.2.11). Catalysed by 2,3-bisphosphoglycerate-dependent phosphoglycerate mutase: QP027_00975.
5. 2-Phospho-D-glycerate <=> Phosphoenolpyruvate. 2-Phospho-D-glycerate <=> Phosphoenolpyruvate + H2O (R00658, EC 4.2.1.11). Catalysed by enolase 1/2/3: eno (QP027_07985).
6. Phosphoenolpyruvate => Pyruvate. ATP + Pyruvate <=> ADP + Phosphoenolpyruvate (R00200, EC 2.7.1.40). Catalysed by pyruvate kinase: pyk (QP027_07215), QP027_10610.

Ornithine biosynthesis, glutamate => ornithine (module M00028, complete in this genome)
1. L-Glutamate => N-Acetyl-L-glutamate. Acetyl-CoA + L-Glutamate <=> CoA + N-Acetyl-L-glutamate (R00259, EC 2.3.1.1). Catalysed by glutamate N-acetyltransferase / amino-acid N-acetyltransferase: argJ (QP027_05100); N-acetylglutamate synthase: QP027_09880.
2. N-Acetyl-L-glutamate => N-Acetyl-L-glutamate 5-phosphate. ATP + N-Acetyl-L-glutamate <=> ADP + N-Acetyl-L-glutamate 5-phosphate (R02649, EC 2.7.2.8). Catalysed by acetylglutamate kinase: argB (QP027_05105).
3. N-Acetyl-L-glutamate 5-phosphate => N-Acetyl-L-glutamate 5-semialdehyde. N-Acetyl-L-glutamate 5-semialdehyde + Orthophosphate + NADP+ <=> N-Acetyl-L-glutamate 5-phosphate + NADPH + H+ (R03443, EC 1.2.1.38). Catalysed by N-acetyl-gamma-glutamyl-phosphate reductase: argC (QP027_05095).
4. N-Acetyl-L-glutamate 5-semialdehyde => N-Acetylornithine. N-Acetylornithine + 2-Oxoglutarate <=> N-Acetyl-L-glutamate 5-semialdehyde + L-Glutamate (R02283, EC 2.6.1.11). Catalysed by acetylornithine/N-succinyldiaminopimelate aminotransferase: QP027_05110.
5. N-Acetylornithine => L-Ornithine. N-Acetylornithine + L-Glutamate <=> L-Ornithine + N-Acetyl-L-glutamate (R02282, EC 2.3.1.35). Catalysed by glutamate N-acetyltransferase / amino-acid N-acetyltransferase: argJ.

Pentose phosphate pathway, non-oxidative phase, fructose-6P => ribose-5P (module M00007, complete in this genome)
1. D-Fructose 6-phosphate + D-Glyceraldehyde 3-phosphate <=> D-Erythrose 4-phosphate + D-Xylulose 5-phosphate (R01067, EC 2.2.1.1). Catalysed by transketolase: tkt (QP027_05780).
2. D-Erythrose 4-phosphate + D-Fructose 6-phosphate <=> Sedoheptulose 7-phosphate + D-Glyceraldehyde 3-phosphate. Sedoheptulose 7-phosphate + D-Glyceraldehyde 3-phosphate <=> D-Erythrose 4-phosphate + D-Fructose 6-phosphate (R08575, EC 2.2.1.2). Catalysed by transaldolase: tal (QP027_05785).
3. Sedoheptulose 7-phosphate + D-Glyceraldehyde 3-phosphate <=> D-Ribose 5-phosphate + D-Xylulose 5-phosphate (R01641, EC 2.2.1.1). Catalysed by transketolase: tkt.
4. D-Xylulose 5-phosphate <=> D-Ribulose 5-phosphate. D-Ribulose 5-phosphate <=> D-Xylulose 5-phosphate (R01529, EC 5.1.3.1). Catalysed by ribulose-phosphate 3-epimerase: rpe (QP027_05870).
5. D-Ribulose 5-phosphate <=> D-Ribose 5-phosphate. D-Ribose 5-phosphate <=> D-Ribulose 5-phosphate (R01056, EC 5.3.1.6). Catalysed by ribose 5-phosphate isomerase B: QP027_08725.

Serine biosynthesis, glycerate-3P => serine (module M00020, complete in this genome)
1. 3-Phospho-D-glycerate <=> 3-Phosphonooxypyruvate. 3-Phospho-D-glycerate + NAD+ <=> 3-Phosphonooxypyruvate + NADH + H+ (R01513, EC 1.1.1.95). Catalysed by D-3-phosphoglycerate dehydrogenase / 2-oxoglutarate reductase: serA (QP027_04655).
2. 3-Phosphonooxypyruvate <=> O-Phospho-L-serine. O-Phospho-L-serine + 2-Oxoglutarate <=> 3-Phosphonooxypyruvate + L-Glutamate (R04173, EC 2.6.1.52). Catalysed by phosphoserine aminotransferase: serC (QP027_02885).
3. O-Phospho-L-serine => L-Serine. O-Phospho-L-serine + H2O <=> L-Serine + Orthophosphate (R00582, EC 3.1.3.3). Catalysed by phosphoserine phosphatase: serB (QP027_09095).

Citrate cycle, first carbon oxidation, oxaloacetate => 2-oxoglutarate (module M00010, complete in this genome)
1. Oxaloacetate + Acetyl-CoA => Citrate. Citrate + CoA <=> Acetyl-CoA + H2O + Oxaloacetate (R00351, EC 2.3.3.1, 2.3.3.5). Catalysed by citrate synthase: QP027_02890; 2-methylcitrate synthase: QP027_02110.
2. Citrate => Isocitrate. Citrate <=> cis-Aconitate + H2O (R01325, EC 4.2.1.3). Catalysed by aconitate hydratase: acnA (QP027_05670). Then: Isocitrate <=> cis-Aconitate + H2O (R01900, EC 4.2.1.3). Catalysed by aconitate hydratase: acnA. Alternatively: Citrate <=> Isocitrate (R01324, EC 4.2.1.3). Catalysed by aconitate hydratase: acnA.
3. Isocitrate => 2-Oxoglutarate. Isocitrate + NADP+ <=> Oxalosuccinate + NADPH + H+ (R01899, EC 1.1.1.42). Catalysed by isocitrate dehydrogenase: QP027_02000. Then: Oxalosuccinate <=> 2-Oxoglutarate + CO2 (R00268, EC 1.1.1.42). Catalysed by isocitrate dehydrogenase: QP027_02000. Alternatively: Isocitrate + NADP+ <=> 2-Oxoglutarate + CO2 + NADPH + H+ (R00267, EC 1.1.1.42). Catalysed by isocitrate dehydrogenase: QP027_02000.

Proline biosynthesis, glutamate => proline (module M00015, complete in this genome)
1. L-Glutamate => L-Glutamyl 5-phosphate. ATP + L-Glutamate <=> ADP + L-Glutamyl 5-phosphate (R00239, EC 2.7.2.11). Catalysed by glutamate 5-kinase: proB (QP027_08490).
2. L-Glutamyl 5-phosphate => L-Glutamate 5-semialdehyde. L-Glutamate 5-semialdehyde + Orthophosphate + NADP+ <=> L-Glutamyl 5-phosphate + NADPH + H+ (R03313, EC 1.2.1.41). Catalysed by glutamate-5-semialdehyde dehydrogenase: QP027_08475.
3. L-Glutamate 5-semialdehyde => (S)-1-Pyrroline-5-carboxylate. L-Glutamate 5-semialdehyde <=> (S)-1-Pyrroline-5-carboxylate + H2O (R03314). Non-enzymatic.
4. (S)-1-Pyrroline-5-carboxylate => L-Proline. L-Proline + NADP+ <=> (S)-1-Pyrroline-5-carboxylate + NADPH + H+ (R01251, EC 1.5.1.2). Catalysed by pyrroline-5-carboxylate reductase: proC (QP027_01005).

Arginine biosynthesis, ornithine => arginine (module M00844, complete in this genome)
1. Carbamoyl phosphate + L-Ornithine => L-Citrulline. Carbamoyl phosphate + L-Ornithine <=> Orthophosphate + L-Citrulline (R01398, EC 2.1.3.3). Catalysed by ornithine carbamoyltransferase: argF (QP027_05115).
2. L-Citrulline + L-Aspartate => N-(L-Arginino)succinate. ATP + L-Citrulline + L-Aspartate <=> AMP + Diphosphate + N-(L-Arginino)succinate (R01954, EC 6.3.4.5). Catalysed by argininosuccinate synthase: QP027_05125.
3. N-(L-Arginino)succinate => L-Arginine + Fumarate. N-(L-Arginino)succinate <=> Fumarate + L-Arginine (R01086, EC 4.3.2.1). Catalysed by argininosuccinate lyase: argH (QP027_05130).

Cysteine biosynthesis, serine => cysteine (module M00021, complete in this genome)
1. L-Serine => O-Acetyl-L-serine. L-Serine + Acetyl-CoA <=> O-Acetyl-L-serine + CoA (R00586, EC 2.3.1.30). Catalysed by serine O-acetyltransferase: cysE (QP027_09240).
2. O-Acetyl-L-serine + Hydrogen sulfide => L-Cysteine. O-Acetyl-L-serine + Hydrogen sulfide <=> L-Cysteine + Acetate (R00897, EC 2.5.1.47). Catalysed by cysteine synthase: cysK (QP027_09235).

Lysine biosynthesis, succinyl-DAP pathway, aspartate => lysine (module M00016, partly present)
1. L-Aspartate => 4-Phospho-L-aspartate. Reaction R00480 (QP027_00495), as in step 1 of module M00017.
2. 4-Phospho-L-aspartate => L-Aspartate 4-semialdehyde. Reaction R02291 (QP027_00500), as in step 2 of module M00017.
3. L-Aspartate 4-semialdehyde => (2S,4S)-4-Hydroxy-2,3,4,5-tetrahydrodipicolinate. Reaction R10147 (dapA), as in step 3 of module M00526.
4. (2S,4S)-4-Hydroxy-2,3,4,5-tetrahydrodipicolinate => 2,3,4,5-Tetrahydrodipicolinate. Reaction R04198 (dapB), as in step 4 of module M00526. Alternatively: Reaction R04199 (dapB), as in step 4 of module M00526.
5. 2,3,4,5-Tetrahydrodipicolinate => N-Succinyl-2-L-amino-6-oxoheptanedioate. Succinyl-CoA + 2,3,4,5-Tetrahydrodipicolinate + H2O <=> CoA + N-Succinyl-2-L-amino-6-oxoheptanedioate (R04365, EC 2.3.1.117). Catalysed by 2,3,4,5-tetrahydropyridine-2,6-dicarboxylate N-succinyltransferase: dapD (QP027_03975), QP027_03990.
6. N-Succinyl-2-L-amino-6-oxoheptanedioate => N-Succinyl-LL-2,6-diaminoheptanedioate. N-Succinyl-LL-2,6-diaminoheptanedioate + 2-Oxoglutarate <=> N-Succinyl-2-L-amino-6-oxoheptanedioate + L-Glutamate (R04475, EC 2.6.1.17). Catalysed by acetylornithine/N-succinyldiaminopimelate aminotransferase: QP027_05110; N-succinyldiaminopimelate aminotransferase: QP027_02805.
7. N-Succinyl-LL-2,6-diaminoheptanedioate => LL-2,6-Diaminoheptanedioate. Reaction R02734. No gene is listed for this step.
8. LL-2,6-Diaminoheptanedioate => meso-2,6-Diaminoheptanedioate. Reaction R02735. No gene is listed for this step.
9. meso-2,6-Diaminoheptanedioate => L-Lysine. Reaction R00451 (lysA), as in step 7 of module M00526.

Shikimate pathway, phosphoenolpyruvate + erythrose-4P => chorismate (module M00022, partly present)
1. Phosphoenolpyruvate + D-Erythrose 4-phosphate => 2-Dehydro-3-deoxy-D-arabino-heptonate 7-phosphate. Phosphoenolpyruvate + D-Erythrose 4-phosphate + H2O <=> 2-Dehydro-3-deoxy-D-arabino-heptonate 7-phosphate + Orthophosphate (R01826, EC 2.5.1.54). Catalysed by 3-deoxy-7-phosphoheptulonate synthase: QP027_03640, QP027_07570.
2. 2-Dehydro-3-deoxy-D-arabino-heptonate 7-phosphate => 3-Dehydroquinate. 2-Dehydro-3-deoxy-D-arabino-heptonate 7-phosphate <=> 3-Dehydroquinate + Orthophosphate (R03083, EC 4.2.3.4). Catalysed by 3-dehydroquinate synthase: aroB (QP027_05990).
3. 3-Dehydroquinate => 3-Dehydroshikimate. 3-Dehydroquinate <=> 3-Dehydroshikimate + H2O (R03084, EC 4.2.1.10). Catalysed by 3-dehydroquinate dehydratase II: aroQ (QP027_05985).
4. 3-Dehydroshikimate => Shikimate. Reaction R02413. No gene is listed for this step.
5. Shikimate => Shikimate 3-phosphate. ATP + Shikimate <=> ADP + Shikimate 3-phosphate (R02412, EC 2.7.1.71). Catalysed by shikimate kinase: QP027_05995.
6. Shikimate 3-phosphate => 5-O-(1-Carboxyvinyl)-3-phosphoshikimate. Phosphoenolpyruvate + Shikimate 3-phosphate <=> Orthophosphate + 5-O-(1-Carboxyvinyl)-3-phosphoshikimate (R03460, EC 2.5.1.19). Catalysed by 3-phosphoshikimate 1-carboxyvinyltransferase: aroA (QP027_02430).
7. 5-O-(1-Carboxyvinyl)-3-phosphoshikimate => Chorismate. 5-O-(1-Carboxyvinyl)-3-phosphoshikimate <=> Chorismate + Orthophosphate (R01714, EC 4.2.3.5). Catalysed by chorismate synthase: aroC (QP027_06000).

Tryptophan biosynthesis, chorismate => tryptophan (module M00023, partly present)
1. Chorismate => Anthranilate. Chorismate + Ammonia <=> Anthranilate + Pyruvate + H2O (R00985, EC 4.1.3.27). Catalysed by anthranilate synthase component I: QP027_11350; anthranilate synthase component II: QP027_11355. Alternatively: Chorismate + L-Glutamine <=> Anthranilate + Pyruvate + L-Glutamate (R00986, EC 4.1.3.27). Catalysed by anthranilate synthase component I: QP027_11350; anthranilate synthase component II: QP027_11355.
2. Anthranilate => N-(5-Phospho-D-ribosyl)anthranilate. Reaction R01073. No gene is listed for this step.
3. N-(5-Phospho-D-ribosyl)anthranilate <=> 1-(2-Carboxyphenylamino)-1-deoxy-D-ribulose 5-phosphate (R03509, EC 5.3.1.24). Catalysed by indole-3-glycerol phosphate synthase / phosphoribosylanthranilate isomerase: trpCF (QP027_11365); phosphoribosyl isomerase A: priA.
4. 1-(2-Carboxyphenylamino)-1-deoxy-D-ribulose 5-phosphate => Indoleglycerol phosphate. 1-(2-Carboxyphenylamino)-1-deoxy-D-ribulose 5-phosphate <=> Indoleglycerol phosphate + CO2 + H2O (R03508, EC 4.1.1.48). Catalysed by indole-3-glycerol phosphate synthase: QP027_07225; indole-3-glycerol phosphate synthase / phosphoribosylanthranilate isomerase: trpCF.
5. Indoleglycerol phosphate => L-Tryptophan. L-Serine + Indoleglycerol phosphate <=> L-Tryptophan + D-Glyceraldehyde 3-phosphate + H2O (R02722, EC 4.2.1.20). Catalysed by tryptophan synthase alpha chain: trpA (QP027_11375); tryptophan synthase beta chain: trpB (QP027_02170), trpB (QP027_11370).

Phenylalanine biosynthesis, chorismate => phenylpyruvate => phenylalanine (module M00024, partly present)
1. Chorismate <=> Prephenate (R01715, EC 5.4.99.5). Catalysed by chorismate mutase: QP027_03005.
2. Prephenate => Phenylpyruvate. Prephenate <=> Phenylpyruvate + H2O + CO2 (R01373, EC 4.2.1.51). Catalysed by prephenate dehydratase: pheA (QP027_10565).
3. Phenylpyruvate => L-Phenylalanine. L-Phenylalanine + 2-Oxoglutarate <=> Phenylpyruvate + L-Glutamate (R00694, EC 2.6.1.9). Catalysed by histidinol-phosphate aminotransferase: QP027_00315, QP027_07275.

Tyrosine biosynthesis, chorismate => HPP => tyrosine (module M00025, partly present)
1. Chorismate => Prephenate. Reaction R01715 (QP027_03005), as in step 1 of module M00024.
2. Prephenate => 3-(4-Hydroxyphenyl)pyruvate. Prephenate + NAD+ <=> 3-(4-Hydroxyphenyl)pyruvate + CO2 + NADH + H+ (R01728, EC 1.3.1.12). Catalysed by prephenate dehydrogenase: QP027_00355.
3. 3-(4-Hydroxyphenyl)pyruvate => L-Tyrosine. L-Tyrosine + 2-Oxoglutarate <=> 3-(4-Hydroxyphenyl)pyruvate + L-Glutamate (R00734, EC 2.6.1.9). Catalysed by histidinol-phosphate aminotransferase: QP027_00315, QP027_07275.

Isoleucine biosynthesis, pyruvate => 2-oxobutanoate (module M00535, partly present)
1. Pyruvate => (R)-2-Methylmalate. Reaction R07399. No gene is listed for this step.
2. (R)-2-Methylmalate => 2-Methylmaleate. (R)-2-Methylmalate <=> 2-Methylmaleate + H2O (R03896, EC 4.2.1.35). Catalysed by 3-isopropylmalate/(R)-2-methylmalate dehydratase large subunit: leuC (QP027_04850); 3-isopropylmalate/(R)-2-methylmalate dehydratase small subunit: leuD (QP027_04855).
3. 2-Methylmaleate => D-erythro-3-Methylmalate. 2-Methylmaleate + H2O <=> D-erythro-3-Methylmalate (R03898, EC 4.2.1.35). Catalysed by 3-isopropylmalate/(R)-2-methylmalate dehydratase large subunit: leuC; 3-isopropylmalate/(R)-2-methylmalate dehydratase small subunit: leuD.
4. D-erythro-3-Methylmalate => 2-Oxobutanoate. 2-Oxobutanoate + CO2 + NADH + H+ <=> D-erythro-3-Methylmalate + NAD+ (R00994, EC 1.1.1.85). Catalysed by 3-isopropylmalate dehydrogenase: QP027_04675.

Formaldehyde assimilation, ribulose monophosphate pathway (module M00345, partly present)
1. D-Ribulose 5-phosphate + Formaldehyde <=> D-arabino-Hex-3-ulose 6-phosphate. Reaction R05338. No gene is listed for this step.
2. D-arabino-Hex-3-ulose 6-phosphate <=> D-Fructose 6-phosphate. Reaction R05339. No gene is listed for this step.
3. D-Fructose 6-phosphate <=> D-Fructose 1,6-bisphosphate. ATP + D-Fructose 6-phosphate <=> ADP + D-Fructose 1,6-bisphosphate (R00756, EC 2.7.1.11). Catalysed by ATP-dependent phosphofructokinase / diphosphate-dependent phosphofructokinase: QP027_04555.
4. D-Fructose 1,6-bisphosphate <=> D-Glyceraldehyde 3-phosphate. D-Fructose 1,6-bisphosphate <=> Glycerone phosphate + D-Glyceraldehyde 3-phosphate (R01068, EC 4.1.2.13). Catalysed by fructose-bisphosphate aldolase, class II: fbaA (QP027_09990).

Further reactions
- L-Threonine => 2-Oxobutanoate. L-Threonine <=> 2-Oxobutanoate + Ammonia (R00996, EC 4.3.1.19). Catalysed by threonine dehydratase: ilvA (QP027_07350).
- L-Methionine => S-Adenosyl-L-methionine. Orthophosphate + Diphosphate + S-Adenosyl-L-methionine <=> ATP + L-Methionine + H2O (R00177, EC 2.5.1.6). Catalysed by S-adenosylmethionine synthetase: metK (QP027_05895).
- S-Adenosyl-L-homocysteine => S-Ribosyl-L-homocysteine. S-Adenosyl-L-homocysteine + H2O <=> S-Ribosyl-L-homocysteine + Adenine (R00194, EC 3.2.2.9). Catalysed by adenosylhomocysteine nucleosidase: QP027_10180.
- O-Phospho-L-homoserine => L-Threonine. O-Phospho-L-homoserine + H2O <=> L-Threonine + Orthophosphate (R01466, EC 4.2.3.1). Catalysed by threonine synthase: thrC (QP027_07775).
- L-Arogenate => L-Phenylalanine. L-Arogenate <=> L-Phenylalanine + H2O + CO2 (R00691, EC 4.2.1.51). Catalysed by prephenate dehydratase: pheA.
- D-Ribose 5-phosphate => 5-Phospho-alpha-D-ribose 1-diphosphate. ATP + D-Ribose 5-phosphate <=> AMP + 5-Phospho-alpha-D-ribose 1-diphosphate (R01049, EC 2.7.6.1). Catalysed by ribose-phosphate pyrophosphokinase: QP027_03570.
- Pyruvate => Oxaloacetate. ATP + Pyruvate + HCO3- <=> ADP + Orthophosphate + Oxaloacetate (R00344, EC 6.4.1.1). Catalysed by pyruvate carboxylase: QP027_02115.
- 3-Methyl-2-oxobutanoic acid => alpha-Isopropylmalate. alpha-Isopropylmalate + CoA <=> Acetyl-CoA + 3-Methyl-2-oxobutanoic acid + H2O (R01213, EC 2.3.3.13). Catalysed by 2-isopropylmalate synthase: leuA (QP027_00485).
- alpha-Isopropylmalate => (2R,3S)-3-Isopropylmalate. (2R,3S)-3-Isopropylmalate <=> alpha-Isopropylmalate (R10170, EC 4.2.1.33). Catalysed by 3-isopropylmalate/(R)-2-methylmalate dehydratase large subunit: leuC; 3-isopropylmalate/(R)-2-methylmalate dehydratase small subunit: leuD.
- (2R,3S)-3-Isopropylmalate => 4-Methyl-2-oxopentanoate. (2R,3S)-3-Isopropylmalate + NAD+ <=> 4-Methyl-2-oxopentanoate + CO2 + NADH + H+ (R10052, EC 1.1.1.85). Catalysed by 3-isopropylmalate dehydrogenase: QP027_04675.
- L-Glutamate => L-Glutamine. ATP + L-Glutamate + Ammonia <=> ADP + Orthophosphate + L-Glutamine (R00253, EC 6.3.1.2). Catalysed by glutamine synthetase: glnA (QP027_06785), glnA (QP027_07730), QP027_07795.
- Glycine <=> L-Serine. 5,10-Methylenetetrahydrofolate + Glycine + H2O <=> Tetrahydrofolate + L-Serine (R00945, EC 2.1.2.1). Catalysed by glycine hydroxymethyltransferase: glyA (QP027_03660).
- L-Serine => Pyruvate. L-Serine <=> Pyruvate + Ammonia (R00220, EC 4.3.1.19). Catalysed by threonine dehydratase: ilvA.
- 2-Oxoglutarate <=> L-Glutamate. L-Alanine + 2-Oxoglutarate <=> Pyruvate + L-Glutamate (R00258, EC 2.6.1.2). Catalysed by alanine-synthesizing transaminase: QP027_10280.
- (S)-1-Pyrroline-5-carboxylate => L-Proline. L-Proline + NAD+ <=> (S)-1-Pyrroline-5-carboxylate + NADH + H+ (R01248, EC 1.5.1.2). Catalysed by pyrroline-5-carboxylate reductase: proC.
- O-Phospho-L-serine => L-Cysteine. O-Phospho-L-serine + Hydrogen sulfide <=> L-Cysteine + Orthophosphate (R07274, EC 2.5.1.47). Catalysed by cysteine synthase: cysK.
- L-Histidinol => L-Histidine. L-Histidinol + 2 NAD+ + H2O <=> L-Histidine + 2 NADH + 2 H+ (R01158, EC 1.1.1.23). Catalysed by histidinol dehydrogenase: hisD.
- L-Leucine <=> 4-Methyl-2-oxopentanoate. L-Leucine + 2-Oxoglutarate <=> 4-Methyl-2-oxopentanoate + L-Glutamate (R01090, EC 2.6.1.42). Catalysed by branched-chain amino acid aminotransferase: QP027_07665.

Modules complete in this genome
- Lysine biosynthesis, DAP dehydrogenase pathway, aspartate => lysine (M00526)
- Valine/isoleucine biosynthesis, pyruvate => valine / 2-oxobutanoate => isoleucine (M00019)
- Serine biosynthesis, glycerate-3P => serine (M00020)
- Cysteine biosynthesis, serine => cysteine (M00021)
- Histidine biosynthesis, PRPP => histidine (M00026)
- Ornithine biosynthesis, glutamate => ornithine (M00028)
- Citrate cycle, first carbon oxidation, oxaloacetate => 2-oxoglutarate (M00010)
- Glycolysis, core module involving three-carbon compounds (M00002)
- PRPP biosynthesis, ribose-5P => PRPP (M00005)
- Pentose phosphate pathway, non-oxidative phase, fructose-6P => ribose-5P (M00007)
- Proline biosynthesis, glutamate => proline (M00015)
- Methionine biosynthesis, aspartate => homoserine => methionine (M00017)
- Threonine biosynthesis, aspartate => homoserine => threonine (M00018)
- Isoleucine biosynthesis, threonine => 2-oxobutanoate => isoleucine (M00570)
- Leucine biosynthesis, 2-oxoisovalerate => 2-oxoisocaproate (M00432)
- Arginine biosynthesis, ornithine => arginine (M00844)
